Gut microbiome atlas model msp_0327: One carbon pool by folate
Organism: [Bacteroides] sp. CAG:545 (metagenomic species pangenome msp_0327)
17 reactions.
The model file names no subsystems; reactions are grouped by the subsystem or pathway that their identifiers have in BiGG, VMH, KEGG or MetaCyc, so a group may be only a fragment of its pathway.

1. 5,6,7,8-Tetrahydrofolate:NAD+ oxidoreductase, EC 1.5.1.3
   NADH + H+ + Dihydrofolate → NAD + Tetrahydrofolate  (cytosol)

2. Formate:tetrahydrofolate ligase (ADP-forming), EC 3.5.4.9, 6.3.4.3
   ATP + Formate + Tetrahydrofolate → ADP + Phosphate + 10-Formyltetrahydrofolate  (cytosol)

3. 5,10-Methenyltetrahydrofolate 5-hydrolase(decyclizing), EC 3.5.4.9, 6.3.4.3
   H2O + 5-10-Methenyltetrahydrofolate ⇌ H+ + 10-Formyltetrahydrofolate  (cytosol)

4. 10-Formyltetrahydrofolate:L-methionyl-tRNA N-formyltransferase, EC 2.1.2.9
   10-Formyltetrahydrofolate + L-Methionyl-tRNA → H+ + Tetrahydrofolate + N-Formylmethionyl-tRNA  (cytosol)

5. dihydrofolate reductase, EC 1.5.1.3
   2 NADP + Tetrahydrofolate → 2 NADPH + 2 H+ + Folate  (cytosol)

6. 5,6,7,8-Tetrahydrofolate:NAD+ oxidoreductase, EC 1.5.1.3
   2 NAD + Tetrahydrofolate ⇌ 2 NADH + 2 H+ + Folate  (cytosol)

7. 5,6,7,8-Tetrahydrofolate:NADP+ oxidoreductase, EC 1.5.1.3
   NADPH + H+ + Dihydrofolate → NADP + Tetrahydrofolate  (cytosol)

8. 5,10-methylenetetrahydrofolate:NADP+ oxidoreductase, EC 1.5.1.5
   NADP + 5-10-Methylenetetrahydrofolate ⇌ NADPH + 5-10-Methenyltetrahydrofolate  (cytosol)

9. S-Aminomethyldihydrolipoylprotein:(6S)-tetrahydrofolate, EC 2.1.2.10
   H2O + 5-10-Methenyltetrahydrofolate ⇌ H+ + 5-Formyltetrahydrofolate  (cytosol)

10. 5-Formyltetrahydrofolate cyclo-ligase (ADP-forming), EC 6.3.3.2
   ATP + 5-Formyltetrahydrofolate → ADP + Phosphate + 5-10-Methenyltetrahydrofolate  (cytosol)

11. rxn03005, EC 2.1.2.2
   H2O + 5-10-Methenyltetrahydrofolate + GAR → 2 H+ + Tetrahydrofolate + N-Formyl-GAR  (cytosol)

12. 5-Formyltetrahydrofolate:L-glutamate N-formiminotransferase, EC 2.1.2.5
   L-Glutamate + 5-Formyltetrahydrofolate → H+ + Tetrahydrofolate + N-Formyl-L-glutamate  (cytosol)

13. 5-methyltetrahydrofolate:NADP+ oxidoreductase, EC 1.5.1.20, 1.7.99.5
   NADPH + H+ + 5-10-Methylenetetrahydrofolate → NADP + 5-Methyltetrahydrofolate  (cytosol)

14. Dihydrofolate:NAD+ oxidoreductase, EC 1.5.1.3
   NAD + Dihydrofolate → NADH + H+ + Folate  (cytosol)

15. Dihydrofolate:NADP+ oxidoreductase, EC 1.5.1.3
   NADP + Dihydrofolate → NADPH + H+ + Folate  (cytosol)

16. 5-Formiminotetrahydrofolate ammonia-lyase (cyclizing), EC 4.3.1.4
   2 H+ + 5-Formiminotetrahydrofolate → NH3 + 5-10-Methenyltetrahydrofolate  (cytosol)

17. 5-methyltetrahydrofolate:NAD+ oxidoreductase, EC 1.5.1.20
   NADH + H+ + 5-10-Methylenetetrahydrofolate → NAD + 5-Methyltetrahydrofolate  (cytosol)